model_modified (SysBioChalmers/EnzymeConstrained_humanModels): Cysteine and methionine metabolism
Organism: Homo sapiens
33 reactions and 33 genes.

1. HMR_3877, EC 3.3.1.1
   H2O + SAH → adenosine + homocysteine  (cytosol)
   Genes: AHCY or AHCYL2 or AHCYL1
   Evidence: PMID 8093102

2. HMR_3879, EC 4.2.1.22
   homocysteine + serine → H2O + L-cystathionine  (cytosol)
   Genes: CBS
   Evidence: PMID 681363

3. HMR_3881, EC 4.4.1.1
   H2O + L-cystathionine → 2-oxobutyrate + cysteine + H+ + NH3  (cytosol)
   Genes: CTH
   Evidence: PMID 10212249, 629532

4. HMR_3912, EC 2.6.1.1, 2.6.1.3
   AKG + cysteine ⇌ glutamate + mercaptopyruvate  (cytosol)
   Genes: GOT1 or GOT2
   Evidence: PMID 7426616, 7719646

5. HMR_8066, EC 2.6.1.1, 2.6.1.3
   3-sulfopyruvate + glutamate ⇌ AKG + L-cysteate  (cytosol)
   Genes: GOT1 or GOT2

6. HMR_3928, EC 2.8.1.2
   H+ + mercaptopyruvate + sulfite → H2S2O3 + pyruvate  (cytosol)
   Genes: MPST or TST
   Evidence: PMID 1953758, 851908

7. L-Cysteine L-Homocysteine-Lyase (Deaminating), EC 4.4.1.1
   cysteine + H2O ⇌ H+ + H2S + NH4+ + pyruvate  (cytosol)
   Genes: CTH
   Evidence: PMID 10212249, 629532

8. HMR_4323, EC 4.2.1.22
   H+ + H2S + serine → cysteine + H2O  (cytosol)
   Genes: CBS
   Evidence: PMID 681363

9. HMR_3995, EC 1.8.1.9
   cystine + H+ + NADPH ⇌ 2 cysteine + NADP+  (cytosol)
   Genes: TXNRD2 or TXNRD3 or TXNRD1
   Evidence: PMID 18042542

10. HMR_4302, EC 4.4.1.1, 4.4.1.8
   cysteine + H2O → 2 H+ + H2S + NH3 + pyruvate  (cytosol)
   Genes: CTH
   Evidence: PMID 10212249, 629532

11. 3-Mercaptopyruvate:Cyanide Sulfurtransferase, EC 2.8.1.2
   mercaptopyruvate + sulfite → pyruvate + thiosulfate  (cytosol)
   Genes: MPST or TST

12. HMR_6518, EC 2.8.1.2
   hydrogen-cyanide + mercaptopyruvate → H+ + pyruvate + thiocyanate  (cytosol)
   Genes: MPST or TST

13. HMR_6519, EC 1.1.1.27
   3-mercaptolactate + NAD+ ⇌ H+ + mercaptopyruvate + NADH  (cytosol)
   Genes: LDHB or UEVLD

14. HMR_3917, EC 2.1.1.13
   5-methyl-THF + homocysteine → H+ + methionine + THF  (cytosol)
   Genes: MTR
   Evidence: PMID 7961628, 9013615

15. HMR_3875, EC 2.5.1.6
   ATP + H2O + methionine → Pi + PPi + SAM  (cytosol)
   Genes: MAT2B or MAT2A
   Evidence: PMID 7213623

16. HMR_3919, EC 3.5.1.14
   H2O + N-acetylmethionine ⇌ acetate + methionine  (cytosol)
   Genes: ACY1
   Evidence: PMID 9518469

17. HMR_5390, EC 1.4.3.2
   H2O + methionine + O2 → 4-methylthio-2-oxobutanoic acid + H+ + H2O2 + NH3  (cytosol)
   Genes: IL4I1

18. HMR_3920, EC 3.1.1.2
   H2O + homocysteine-thiolactone ⇌ H+ + homocysteine  (cytosol)
   Genes: PON2
   Evidence: PMID 12234471, 11226414

19. HMR_5381
   PAPS + thioredoxin → oxidized thioredoxin + PAP + sulfite  (cytosol)
   Genes: SULT1A3

20. HMR_5385, EC 5.3.1.23
   methylthioribose-1p → S-methyl-5-thio-D-ribulose-1-phosphate  (cytosol)
   Genes: MRI1

21. HMR_5386, EC 4.2.1.109
   S-methyl-5-thio-D-ribulose-1-phosphate → 2,3-diketo-5-methylthiopentyl-1-phosphate + H2O  (cytosol)
   Genes: APIP

22. 5- (Methylthio)-2, 3-Dioxopentyl-Phosphate Phosphohydrolase (Isomerizing), EC 3.1.3.77
   2,3-diketo-5-methylthiopentyl-1-phosphate + H2O → 1,2-dihydroxy-5-(methylthio)pent-1-en-3-one + Pi  (cytosol)
   Genes: ENOPH1

23. HMR_5388, EC 1.13.11.53
   1,2-dihydroxy-5-(methylthio)pent-1-en-3-one + O2 → 3-(methylthio)propionic acid + CO + formate + 2 H+  (cytosol)
   Genes: ADI1

24. 1, 2-Dihydroxy-5- (Methylthio)Pent-1-En-3-One:Oxygen Oxidoreductase (Formate-Forming), EC 1.13.11.54
   1,2-dihydroxy-5-(methylthio)pent-1-en-3-one + O2 → 4-methylthio-2-oxobutanoic acid + formate + 2 H+  (cytosol)
   Genes: ADI1

25. HMR_5418, EC 2.3.1.1
   CoA + H+ + N-acetylmethionine ⇌ acetyl-CoA + methionine  (mitochondria)
   Genes: NAGS
   Evidence: PMID 12594532, 12459178

26. HMR_5419, EC 2.3.1.1
   CoA + H+ + N-acetyl-L-cysteine ⇌ acetyl-CoA + cysteine  (mitochondria)
   Genes: NAGS
   Evidence: PMID 8898873, 7126172

27. HMR_6520, EC 2.8.1.1
   hydrogen-cyanide + thiosulfate ⇌ H+ + sulfite + thiocyanate  (mitochondria)
   Genes: MPST or TST
   Evidence: PMID 1953758, 9070219

28. HMR_4189, EC 1.8.3.1
   H2O + O2 + sulfite → H2O2 + sulfate  (mitochondria)
   Genes: SUOX
   Evidence: PMID 12763039, 16475804, 17459792

29. HMR_8062
   dehydroalanine + NADPH + PAPS → L-cysteate + NADP+ + PAP  (cytosol)
   Genes: SULT1A3

30. HMR_8068, EC 1.1.1.37
   (S)-3-sulfolactate + NAD+ ⇌ 3-sulfopyruvate + H+ + NADH  (cytosol)
   Genes: MDH1

31. HMR_8069, EC 1.1.1.37
   (S)-3-sulfolactate + NAD+ ⇌ 3-sulfopyruvate + H+ + NADH  (mitochondria)
   Genes: MDH2

32. HMR_8067, EC 2.6.1.1, 2.6.1.3
   3-sulfopyruvate + glutamate ⇌ AKG + L-cysteate  (mitochondria)
   Genes: GOT2

33. HMR_8641, EC 2.1.1.37
   DNA + SAM → DNA-5-methylcytosine + H+ + SAH  (nucleus)
   Genes: (DNMT3B and DNMT1) or TRDMT1 or DNMT3A